TRANSPORT, GOLGI APPARATUS in an organism or community that the file does not name
Subsystem of Reduced_model_CF_ZeLa_P8_Bio147 (LewisLabUCSD/iCHO3K), a genome-scale metabolic model of an organism or community that the file does not name. It holds 33 reactions and 25 genes.

reaction | equation | compartment | EC | gene rule | PMID
ACGAMtg: N-acetyl-glucosamine golgi transport | n-acetyl-d-glucosamine [Golgi apparatus] <-> n-acetyl-d-glucosamine [cytosol] | several | - | Abcc1 | -
ACtg: acetate transport, Golgi apparatus | acetate [cytosol] <-> acetate [Golgi apparatus] | several | - | Slc16a13 | -
CERT1gt: ceramide transport protein | n-acylsphingosine [cytosol] <-> n-acylsphingosine [Golgi apparatus] | several | - | Cert1 | -
CERT2gt: ceramide transport protein | d-glucosyl-n-acylsphingosine [cytosol] <-> d-glucosyl-n-acylsphingosine [Golgi apparatus] | several | - | Cert1 | -
CMPACNAtg: CMP-Sia Golgi transport via CMP antiport | cmp c9h12n3o8p [Golgi apparatus] + cmp-n-acetylneuraminate [cytosol] <-> cmp-n-acetylneuraminate [Golgi apparatus] + cmp c9h12n3o8p [cytosol] | several | - | Slc35a1 | -
CO2tg: CO2 Golgi transport | co2 [cytosol] <-> co2 [Golgi apparatus] | several | - | - | -
COAtg: CoA transport in Golgi via diffusion | CoA [cytosol] <-> CoA [Golgi apparatus] | several | - | - | -
DIGALSIDEtg: digalside hs intracellular transport | digalactosylceramide [cytosol] <-> digalactosylceramide [Golgi apparatus] | several | - | - | -
F1Atg: F1alpha transport (from golgi to lysosome) | f1alpha [Golgi apparatus] <-> f1alpha [lysosome] | several | - | - | -
GALFUCGALACGLCGAL14ACGLCGALGLUSIDEtg: blood group intracellular transport | (gal)4 (glc)1 (glcnac)2 (lfuc)1 (cer)1 (14) [Golgi apparatus] <-> (gal)4 (glc)1 (glcnac)2 (lfuc)1 (cer)1 (14) [cytosol] | several | - | - | -
GDPFUCtg: GDPFuc Golgi transport via GMP antiport | gdp-l-fucose [cytosol] + gmp c10h12n5o8p [Golgi apparatus] <-> gdp-l-fucose [Golgi apparatus] + gmp c10h12n5o8p [cytosol] | several | - | Slc35c1 | -
GDPtg: GDP cytosol - golgi transport | gdp c10h12n5o11p2 [cytosol] <-> gdp c10h12n5o11p2 [Golgi apparatus] | several | - | - | -
GLCtg: glucose transport, Golgi apparatus | d-glucose [cytosol] <-> d-glucose [Golgi apparatus] | several | - | Slc2a1 or Slc50a1 | -
H2Otg: H2O transport, Golgi apparatus | h2o [cytosol] <-> h2o [Golgi apparatus] | several | - | - | -
HMR_6578 | atp c10h12n5o13p3 [Golgi apparatus] <-> atp c10h12n5o13p3 [cytosol] | several | - | Arcn1 or Cope or Copa or Copb1 or Copg2 or Copg1 or Copb2 | -
HMR_7743 | H+ [cytosol] + gdp c10h12n5o11p2 [cytosol] <-> H+ [Golgi apparatus] + gdp c10h12n5o11p2 [Golgi apparatus] | several | - | Kpna6 or Xpo7 or Xpo6 | -
MANtg: mannose efflux from Golgi apparatus | d-mannose [Golgi apparatus] -> d-mannose [cytosol] | several | - | - | -
OAGD3tg: oagd3 hs intracellular transport | 9-o-acetylated gd3 [cytosol] <-> 9-o-acetylated gd3 [Golgi apparatus] | several | - | - | -
PAPStg: 3'-Phosphoadenylyl sufate Golgi transport | 3'-phosphoadenosine 5'-phosphosulfate; (2r,3s,4r,5r)-5-(6-amino-9h-purin-9-yl)-4-hydroxy-2-({[(sulfonatooxy)phosphinato]oxy}methyl)oxolan-3-yl phosphate [cytosol] <-> 3'-phosphoadenosine 5'-phosphosulfate; (2r,3s,4r,5r)-5-(6-amino-9h-purin-9-yl)-4-hydroxy-2-({[(sulfonatooxy)phosphinato]oxy}methyl)oxolan-3-yl phosphate [Golgi apparatus] | several | - | Slc35b2 | -
PAPtg: adenosine 3',5'-bisphosphate Golgi transport | adenosine 3',5'-bismonophosphate [Golgi apparatus] -> adenosine 3',5'-bismonophosphate [cytosol] | several | - | - | -
PItg: phosphate transport, Golgi apparatus | phosphate [Golgi apparatus] -> phosphate [cytosol] | several | - | - | -
SameRxns108 | 1-phosphatidyl-1d-myo-inositol(1-) [Golgi apparatus] <-> 1-phosphatidyl-1d-myo-inositol(1-) [cytosol] | several | - | - | -
SameRxns109 | phosphatidylinositol 4,5-bisphosphate [Golgi apparatus] <-> phosphatidylinositol 4,5-bisphosphate [cytosol] | several | - | - | -
SameRxns165 | atp c10h12n5o13p3 [Golgi apparatus] <-> atp c10h12n5o13p3 [extracellular space] | several | - | - | -
Ser_Thrtg: Ser/Thr transport (from golgi to lysosome) | protein-linked serine or threonine residue (o-glycosylation site) [Golgi apparatus] <-> protein-linked serine or threonine residue (o-glycosylation site) [lysosome] | several | - | - | -
XSERtg: Xyl-L-Ser (protein) transport from endoplasmic reticulum to Golgi apparatus | xyl-l-ser (protein) [endoplasmic reticulum] -> xyl-l-ser (protein) [Golgi apparatus] | several | - | - | -
CHSTEROLtg: cholesterol efflux (ATP depedent), golgi | atp c10h12n5o13p3 [cytosol] + h2o [cytosol] + chsterol c [Golgi apparatus] -> H+ [cytosol] + phosphate [cytosol] + adp c10h12n5o10p2 [cytosol] + chsterol c [cytosol] | several | - | Abca1 | -
HMR_1916: HMR 1916 | chsterol c [cytosol] <-> chsterol c [Golgi apparatus] | several | - | Npc1 or Npc2 | -
UDPGALtg: UDP-Gal Golgi transport via CMP antiport | udpgalactose [cytosol] + ump c9h11n2o9p [Golgi apparatus] <-> ump c9h11n2o9p [cytosol] + udpgalactose [Golgi apparatus] | several | - | Slc35a2 | -
UDPGLCAtg: UDPGlcA Golgi transport via UMP antiport | ump c9h11n2o9p [cytosol] + udp-d-glucuronate [Golgi apparatus] <-> udp-d-glucuronate [cytosol] + ump c9h11n2o9p [Golgi apparatus] | several | - | - | -
UDPXYLtg: UDP-Xyl Golgi transport via CMP antiport | udp-d-xylose [cytosol] + ump c9h11n2o9p [Golgi apparatus] <-> ump c9h11n2o9p [cytosol] + udp-d-xylose [Golgi apparatus] | several | - | Slc35b4 | -
UGALNACtg: UDP-GalNAc Golgi transport via CMP antiport | udp-n-acetyl-d-galactosamine [cytosol] + ump c9h11n2o9p [Golgi apparatus] <-> ump c9h11n2o9p [cytosol] + udp-n-acetyl-d-galactosamine [Golgi apparatus] | several | - | Slc35a2 | -
UGLCNACtg: UDP-GlcNAc Golgi transport via CMP antiport | udp-n-acetyl-d-glucosamine [cytosol] + ump c9h11n2o9p [Golgi apparatus] <-> ump c9h11n2o9p [cytosol] + udp-n-acetyl-d-glucosamine [Golgi apparatus] | several | - | Slc35a3 or Slc35b4 or Slc35d2 | -

Genes: Abcc1, Slc16a13, Cert1, Abca1, Slc35a1, Slc35c1, Slc2a1, Slc50a1, Npc1, Npc2, Arcn1, Cope, Copa, Copb1, Copg2, Copg1, Copb2, Kpna6, Xpo7, Xpo6, Slc35b2, Slc35a2, Slc35b4, Slc35a3, Slc35d2